One subsystem of panAcinetobacter_haemolyticus (opencobra/cobratoolbox), a genome-scale metabolic model of an organism or community that the file does not name: 6 reactions and 8 genes.

1. arabinose-5-phosphate isomerase, EC 5.3.1.13
   D-ribulose 5-phosphate(2-) ⇌ D-Arabinose 5-phosphate  (cytosol)
   Genes: g.31235.CDS.1219

2. L-arabinose isomerase, EC 5.3.1.4, 5.3.1.5
   L-arabinose ⇌ L-Ribulose  (cytosol)
   Genes: g.31235.CDS.1833

3. D ribose aldose ketose isomerase
   D-ribose ⇌ D-ribulose  (cytosol)
   Genes: g.31235.CDS.570

4. L-ribulose-5-phosphate 3-epimerase
   L-Ribulose 5-phosphate ⇌ L-Xylulose 5-phosphate  (cytosol)
   Genes: 1217986.3.peg.2936

5. UDPglucoseNAD+ oxidoreductase
   H2O + 2 NAD+ + UDPglucose ⇌ 3 H+ + 2 NADH + UDP-D-glucuronate  (cytosol)
   Genes: g.31235.CDS.3009 or g.31235.CDS.764 or g.31235.CDS.3074

6. xylose isomerase, EC 5.3.1.5
   aldehydo-D-xylose ⇌ D-xylulose  (cytosol)
   Genes: g.31235.CDS.3390

Subsystem: Pentose and glucuronate interconversions